# Teichoic acid biosynthesis - Serratia fonticola DSM 4576
KEGG pathway sfw00552
Organism: Serratia fonticola DSM 4576 (Prokaryotes > Bacteria > Enterobacteria > Serratia)
Genes are placed on KEGG's reference pathway by orthology. The organism may not use every step.
Class: Metabolism > Glycan biosynthesis and metabolism

Teichoic acids (TAs) are a class of cell surface glycopolymers found in the cell wall of Gram-positive bacteria. They are anionic polymers consisting of glycerol phosphate (GroP) or ribitol phosphate (RboP) repeat units linked by phosphodiester bonds. There are two types of teichoic acids: wall teichoic acid (WTA), which is attached to peptidoglycan by a disaccharide linkage unit, and lipoteichoic acid (LTA), which is attached to the plasma membrane by the Glc-DAG anchor. The repat units of both WTA and LTA may further be modified by glycosyl residues and/or D-alanine esters, generating structural variations.

Reactions:
* di-trans,poly-cis-Undecaprenyl diphosphate => di-trans,poly-cis-Undecaprenyl phosphate. di-trans,poly-cis-Undecaprenyl diphosphate + H2O <=> di-trans,poly-cis-Undecaprenyl phosphate + Orthophosphate (R05627, EC 3.6.1.27). Catalysed by undecaprenyl-diphosphatase: WN53_04365; undecaprenyl-diphosphatase: WN53_17460.
* UDP-N-acetyl-D-glucosamine + di-trans,poly-cis-Undecaprenyl phosphate => N-Acetyl-alpha-D-glucosaminyl-diphospho-ditrans,octacis-undecaprenol. UDP-N-acetyl-D-glucosamine + di-trans,poly-cis-Undecaprenyl phosphate <=> N-Acetyl-alpha-D-glucosaminyl-diphospho-ditrans,octacis-undecaprenol + UMP (R12859, EC 2.7.8.33). Catalysed by UDP-GlcNAc:undecaprenyl-phosphate/decaprenyl-phosphate GlcNAc-1-phosphate transferase: WN53_09205.
